Fatty acid activation in Parabacteroides sp. D13
Subsystem of Parabacteroides sp. D13 (cgj-tang/MAMBO_MCMC_run), a genome-scale metabolic model of Parabacteroides sp. D13. It holds 4 reactions and 9 genes.
The model file names no subsystems; reactions are grouped by the subsystem or pathway that their identifiers have in BiGG, VMH, KEGG or MetaCyc, so a group may be only a fragment of its pathway.

reaction | equation | compartment | EC | gene rule | PMID
fatty-acid--CoA ligase (hexadecanoate) | ATP + CoA + Hexadecanoate (n-C16:0) <=> AMP + Palmitoyl-CoA (n-C16:0CoA) + Diphosphate | cytosol | 6.2.1.3 | 0000000.0.peg.1369 or 0000000.0.peg.2629 or 0000000.0.peg.3342 or 0000000.0.peg.3353 or 0000000.0.peg.4032 or 0000000.0.peg.4144 or 0000000.0.peg.4161 or 0000000.0.peg.482 or 0000000.0.peg.677 | -
fatty-acid--CoA ligase (hexadecenoate) | ATP + CoA + Hexadecenoate (n-C16:1) <=> AMP + Hexadecenoyl-CoA (n-C16:1CoA) + Diphosphate | cytosol | 3.1.2.14 | 0000000.0.peg.1369 or 0000000.0.peg.2629 or 0000000.0.peg.3342 or 0000000.0.peg.3353 or 0000000.0.peg.4032 or 0000000.0.peg.4144 or 0000000.0.peg.4161 or 0000000.0.peg.482 or 0000000.0.peg.677 | -
fatty-acid--CoA ligase (octadecanoate) | ATP + CoA + octadecanoate (n-C18:0) <=> AMP + Diphosphate + Stearoyl-CoA (n-C18:0CoA) | cytosol | 6.2.1.3 | 0000000.0.peg.1369 or 0000000.0.peg.2629 or 0000000.0.peg.3342 or 0000000.0.peg.3353 or 0000000.0.peg.4032 or 0000000.0.peg.4144 or 0000000.0.peg.4161 or 0000000.0.peg.482 or 0000000.0.peg.677 | -
fatty-acid--CoA ligase (octadecenoate) | ATP + CoA + octadecenoate (n-C18:1) <=> AMP + Octadecenoyl-CoA (n-C18:1CoA) + Diphosphate | cytosol | 6.2.1.3 | 0000000.0.peg.1369 or 0000000.0.peg.2629 or 0000000.0.peg.3342 or 0000000.0.peg.3353 or 0000000.0.peg.4032 or 0000000.0.peg.4144 or 0000000.0.peg.4161 or 0000000.0.peg.482 or 0000000.0.peg.677 | -

Genes: 0000000.0.peg.1369, 0000000.0.peg.2629, 0000000.0.peg.3342, 0000000.0.peg.3353, 0000000.0.peg.4032, 0000000.0.peg.4144, 0000000.0.peg.4161, 0000000.0.peg.482, 0000000.0.peg.677